One subsystem of lane122s000538_bin.1.p (franciscozorrilla/soil_auxo), a genome-scale metabolic model of an organism or community that the file does not name: 81 reactions and 55 genes.
The model file names no subsystems; reactions are grouped by the subsystem or pathway that their identifiers have in BiGG, VMH, KEGG or MetaCyc, so a group may be only a fragment of its pathway.

1. 2-dehydro-D-gluconate reductase (NADH)
   2-Dehydro-D-gluconate + H+ + NADH → D-Gluconate + NAD+  (cytosol)
   Genes: NODE_1_length_584898_cov_168_037218_9
   Rhea 27910, 27911; MetaNetX MNXR94783

2. 5-keto-D-gluconate 5-reductase
   D-Gluconate + NAD+ ⇌ 5-Dehydro-D-gluconate + H+ + NADH  (cytosol)

3. L-idonate 5-dehydrogenase, EC 1.1.1.264, 1.1.1.366
   5-Dehydro-D-gluconate + H+ + NADH ⇌ L-Idonate + NAD+  (cytosol)
   Rhea 21172, 21173; KEGG R05683; MetaNetX MNXR100801

4. 2-dehydro-D-gluconate reductase (NADPH), EC 1.1.1.215
   2-Dehydro-D-gluconate + H+ + NADPH → D-Gluconate + NADP+  (cytosol)
   Genes: NODE_1_length_584898_cov_168_037218_9
   Rhea 16653, 16654; KEGG R01739; MetaNetX MNXR94784

5. Alpha-amylase
   1,4-alpha-D-glucan → Maltohexaose  (cytosol)
   Genes: NODE_9_length_282173_cov_124_103557_70
   MetaNetX MNXR95153

6. Amylomaltase (maltohexaose), EC 2.4.1.25
   Maltose + Maltohexaose → D-Glucose + Maltoheptaose  (cytosol)
   MetaNetX MNXR95803

7. Maltodextrin glucosidase (maltoheptaose), EC 3.2.1.20
   H2O + Maltoheptaose → D-Glucose + Maltohexaose  (cytosol)
   Genes: NODE_3_length_501519_cov_136_749281_158 or NODE_3_length_501519_cov_136_749281_159
   MetaNetX MNXR101623

8. Maltodextrin glucosidase (maltohexaose), EC 3.2.1.20
   H2O + Maltohexaose → D-Glucose + Maltopentaose  (cytosol)
   Genes: NODE_3_length_501519_cov_136_749281_158 or NODE_3_length_501519_cov_136_749281_159
   MetaNetX MNXR101622

9. Maltodextrin glucosidase (maltopentaose), EC 3.2.1.20, 3.2.1.74
   H2O + Maltopentaose → D-Glucose + Maltotetraose  (cytosol)
   Genes: NODE_3_length_501519_cov_136_749281_158 or NODE_3_length_501519_cov_136_749281_159
   MetaNetX MNXR101621

10. Maltodextrin glucosidase (maltotetraose)
   H2O + Maltotetraose → D-Glucose + Maltotriose  (cytosol)
   Genes: NODE_3_length_501519_cov_136_749281_158 or NODE_3_length_501519_cov_136_749281_159
   MetaNetX MNXR101620

11. Maltodextrin glucosidase (maltotriose), EC 3.2.1.20
   H2O + Maltotriose → D-Glucose + Maltose  (cytosol)
   Genes: NODE_3_length_501519_cov_136_749281_158 or NODE_3_length_501519_cov_136_749281_159
   MetaNetX MNXR101619

12. Alpha-amylase (periplasm)
   1,4-alpha-D-glucan → Maltohexaose  (periplasm)
   Genes: NODE_7_length_321939_cov_138_939334_174
   MetaNetX MNXR95153

13. Arbutin 6-phosphate glucohydrolase, EC 3.2.1.86
   Arbutin 6-phosphate + H2O → D-Glucose 6-phosphate + Hydroquinone  (cytosol)
   Genes: NODE_1_length_584898_cov_168_037218_267 or NODE_4_length_420263_cov_110_435583_182
   MetaNetX MNXR95165

14. Phosphoglucomutase, EC 5.4.2.2, 5.4.2.5, 5.4.2.8
   D-Glucose 1-phosphate ⇌ D-Glucose 6-phosphate  (cytosol)
   Genes: NODE_14_length_147494_cov_164_393510_134
   KEGG R08639; MetaNetX MNXR102548

15. Acetyl-CoA:acetoacetyl-CoA transferase, EC 2.8.3.8, 2.8.3.9
   Acetoacetate + Acetyl-CoA → Acetoacetyl-CoA + Acetate  (cytosol)
   Genes: NODE_12_length_171474_cov_110_770416_139
   Rhea 27806, 27807; KEGG R01359; MetaNetX MNXR95193

16. N-acetylmuramate 6-phosphate hydrolase, EC 4.2.1.126
   N-acetylmuramate 6-phosphate + H2O → N-Acetyl-D-glucosamine 6-phosphate + D-Lactate  (cytosol)
   Genes: NODE_13_length_147632_cov_149_872902_89
   Rhea 26410, 26411; KEGG R08555; MetaNetX MNXR95273

17. N-acetylglucosamine-6-phosphate deacetylase, EC 3.5.1.25
   N-Acetyl-D-glucosamine 6-phosphate + H2O → Acetate + D-Glucosamine 6-phosphate  (cytosol)
   Genes: NODE_3_length_501519_cov_136_749281_116
   Rhea 22936, 22937; KEGG R02059; MetaNetX MNXR95528

18. Glucosamine-6-phosphate deaminase, EC 3.5.99.6
   D-Glucosamine 6-phosphate + H2O → D-Fructose 6-phosphate + Ammonium  (cytosol)
   Genes: NODE_3_length_501519_cov_136_749281_117
   KEGG R00765; MetaNetX MNXR99905

19. D-fructose 6-phosphate phosphatase
   D-Fructose 6-phosphate + H2O → D-Fructose + Phosphate  (cytosol)
   Genes: NODE_14_length_147494_cov_164_393510_77 or NODE_3_length_501519_cov_136_749281_119
   MetaNetX MNXR99077

20. Mannitol-1-phosphate 5-dehydrogenase, EC 1.1.1.17
   D-Mannitol 1-phosphate + NAD+ ⇌ D-Fructose 6-phosphate + H+ + NADH  (cytosol)
   Rhea 19661, 19662; KEGG R02703; MetaNetX MNXR101311

21. Mannose-6-phosphate isomerase, EC 5.3.1.8
   D-Mannose 6-phosphate ⇌ D-Fructose 6-phosphate  (cytosol)
   Genes: NODE_6_length_367413_cov_147_027620_131 or NODE_80_length_1316_cov_5_623083_1
   KEGG R01819; MetaNetX MNXR101382

22. Adenosine hydrolase, EC 3.2.2.1, 3.2.2.7, 3.2.2.8
   Adenosine + H2O → Adenine + D-Ribose  (cytosol)
   Genes: NODE_9_length_282173_cov_124_103557_125
   Rhea 18669, 18670; KEGG R01245; MetaNetX MNXR95459

23. Ribokinase, EC 2.7.1.15
   ATP + D-Ribose → ADP + H+ + Alpha-D-Ribose 5-phosphate  (cytosol)
   Genes: NODE_11_length_181857_cov_154_540742_137
   MetaNetX MNXR103431

24. Phosphopentomutase, EC 5.4.2.2, 5.4.2.7
   Alpha-D-Ribose 1-phosphate ⇌ Alpha-D-Ribose 5-phosphate  (cytosol)
   Genes: NODE_3_length_501519_cov_136_749281_82
   MetaNetX MNXR103115

25. Ribose 5-phosphate phosphatase
   H2O + Alpha-D-Ribose 5-phosphate → Phosphate + D-Ribose  (cytosol)
   Genes: NODE_14_length_147494_cov_164_393510_77 or NODE_3_length_501519_cov_136_749281_119
   MetaNetX MNXR103410

26. Alcohol dehydrogenase (glycerol), EC 1.1.1.21, 1.1.1.72
   D-Glyceraldehyde + H+ + NADH ⇌ Glycerol + NAD+  (cytosol)
   Genes: NODE_3_length_501519_cov_136_749281_513
   Rhea 30027, 30028; KEGG R01036; MetaNetX MNXR95709

27. Glycerol kinase, EC 2.7.1.30
   ATP + Glycerol → ADP + Glycerol 3-phosphate + H+  (cytosol)
   Genes: NODE_7_length_321939_cov_138_939334_291
   Rhea 21644, 21645; KEGG R00847; MetaNetX MNXR100348

28. Glycerol-3-phosphatase, EC 3.1.3.2, 3.1.3.21
   Glycerol 3-phosphate + H2O → Glycerol + Phosphate  (cytosol)
   Genes: NODE_14_length_147494_cov_164_393510_77 or NODE_3_length_501519_cov_136_749281_119
   KEGG R00841; MetaNetX MNXR99894

29. Aldehyde dehydrogenase (phenylacetaldehyde, NAD), EC 1.2.1.39, 1.2.1.5
   H2O + NAD+ + Phenylacetaldehyde ⇌ 2 H+ + NADH + Phenylacetic acid  (cytosol)
   Rhea 21392, 21393; KEGG R02536; MetaNetX MNXR95743

30. Aldehyde dehydrogenase (butanal, NAD)
   Butanal + H2O + NAD+ → Butyrate (n-C4:0) + 2 H+ + NADH  (cytosol)
   Genes: NODE_9_length_282173_cov_124_103557_128
   MetaNetX MNXR95755

31. Acetyl-CoA:butyrate-CoA transferase, EC 2.8.3.8
   Acetyl-CoA + Butyrate (n-C4:0) → Acetate + Butanoyl-CoA  (cytosol)
   Genes: NODE_12_length_171474_cov_110_770416_139
   MetaNetX MNXR96217

32. Allantoate amidohydrolase, EC 3.5.3.9
   Allantoate + 2 H2O + 2 H+ → CO2 + 2 Ammonium + (-)-Ureidoglycolate  (cytosol)
   Rhea 32279, 32280; MetaNetX MNXR95768

33. Arginine deiminase, EC 3.5.3.6
   L-Arginine + H2O → L-Citrulline + Ammonium  (cytosol)
   Genes: NODE_5_length_388654_cov_122_956783_232
   Rhea 19597, 19598; KEGG R00552; MetaNetX MNXR95941

34. 6-phospho-beta-glucosidase
   6-Phospho-beta-D-glucosyl-(1,4)-D-glucose + H2O → D-Glucose 6-phosphate + D-Glucose  (cytosol)
   Genes: NODE_1_length_584898_cov_168_037218_267 or NODE_4_length_420263_cov_110_435583_182
   MetaNetX MNXR96242

35. 3,5-cyclic-nucleotide phosphodiesterase
   Cyclic diguanosine monophosphate + H2O → 5-Phosphoguanylyl(3->5)guanosine + H+  (cytosol)
   Genes: NODE_106_length_1030_cov_16_885624_2 or NODE_1_length_584898_cov_168_037218_388 or NODE_1_length_584898_cov_168_037218_436 or NODE_9_length_282173_cov_124_103557_11
   MetaNetX MNXR96524

36. Cytidine hydrolase, EC 3.2.2.3, 3.2.2.8
   Cytidine + H2O → Cytosine + D-Ribose  (cytosol)
   Genes: NODE_2_length_545538_cov_121_087421_95 or NODE_4_length_420263_cov_110_435583_329
   Rhea 27958, 27959; KEGG R02137; MetaNetX MNXR97040

37. 2,5-diketo-D-gluconate reductase
   2,5-diketo-D-gluconate + H+ + NADPH → 2-Dehydro-L-gulonate + NADP+  (cytosol)
   MetaNetX MNXR97489

38. 2-Dehydro-L-gulonate reductase to gluconate (NADH)
   2-Dehydro-L-gulonate + H+ + NADH → D-Gluconate + NAD+  (cytosol)
   Genes: NODE_1_length_584898_cov_168_037218_9
   MetaNetX MNXR94785

39. 2-Dehydro-L-gulonate reductase to gluconate (NADPH)
   2-Dehydro-L-gulonate + H+ + NADPH → D-Gluconate + NADP+  (cytosol)
   Genes: NODE_1_length_584898_cov_168_037218_9
   MetaNetX MNXR94786

40. 2-dehydro-L-gulonate reductase (NADH)
   2-Dehydro-L-gulonate + H+ + NADH → L-Idonate + NAD+  (cytosol)
   Genes: NODE_1_length_584898_cov_168_037218_9
   MetaNetX MNXR94787

41. 2-dehydro-L-gulonate reductase (NADPH)
   2-Dehydro-L-gulonate + H+ + NADPH → L-Idonate + NADP+  (cytosol)
   Genes: NODE_1_length_584898_cov_168_037218_9
   MetaNetX MNXR94788

42. 2,5-diketo-D-gluconate reductase (NADH)
   2,5-diketo-D-gluconate + H+ + NADH → 5-Dehydro-D-gluconate + NAD+  (cytosol)
   Genes: NODE_1_length_584898_cov_168_037218_9
   Rhea 30103, 30104; MetaNetX MNXR97490

43. 2,5-diketo-D-gluconate reductase (NADPH), EC 1.1.1.215
   2,5-diketo-D-gluconate + H+ + NADPH → 5-Dehydro-D-gluconate + NADP+  (cytosol)
   Genes: NODE_1_length_584898_cov_168_037218_9
   Rhea 27634, 27635; KEGG R08879; MetaNetX MNXR97491

44. Deoxyribokinase, EC 2.7.1.15
   ATP + Deoxyribose → 2-Deoxy-D-ribose 5-phosphate + ADP + H+  (cytosol)
   Genes: NODE_11_length_181857_cov_154_540742_137
   KEGG R02750; MetaNetX MNXR97781

45. Deoxyribose-phosphate aldolase, EC 4.1.2.4
   2-Deoxy-D-ribose 5-phosphate → Acetaldehyde + Glyceraldehyde 3-phosphate  (cytosol)
   Genes: NODE_5_length_388654_cov_122_956783_257
   Rhea 12821, 12822; KEGG R01066; MetaNetX MNXR97787

46. Aldehyde dehydrogenase (acetaldehyde, NAD), EC 1.2.1.3, 1.2.1.5
   Acetaldehyde + H2O + NAD+ → Acetate + 2 H+ + NADH  (cytosol)
   Genes: NODE_12_length_171474_cov_110_770416_144 or NODE_9_length_282173_cov_124_103557_128
   Rhea 25294, 25295; KEGG R00710; MetaNetX MNXR95749

47. Tagatose-bisphosphate aldolase, EC 4.1.2.40
   D-Tagatose 1,6-biphosphate ⇌ Dihydroxyacetone phosphate + Glyceraldehyde 3-phosphate  (cytosol)
   Rhea 22948, 22949; KEGG R01069; MetaNetX MNXR104798

48. Alkaline phosphatase, EC 3.1.3.1, 3.1.3.2
   Dihydroxyacetone phosphate + H2O → Dihydroxyacetone + Phosphate  (cytosol)
   Genes: NODE_17_length_74401_cov_117_813250_12 or NODE_6_length_367413_cov_147_027620_204
   Rhea 51728, 51729; KEGG R01010; MetaNetX MNXR95764

49. Dihydroxyacetone phosphotransferase, EC 2.7.1.121
   Dihydroxyacetone + Phosphoenolpyruvate → Dihydroxyacetone phosphate + Pyruvate  (cytosol)
   Genes: NODE_18_length_73806_cov_142_537577_6
   Rhea 18381, 18382; KEGG R01012; MetaNetX MNXR97364

50. L-fuculose 1-phosphate aldolase, EC 4.1.2.17
   L-Fuculose 1-phosphate ⇌ Dihydroxyacetone phosphate + L-Lactaldehyde  (cytosol)
   Genes: NODE_10_length_203101_cov_161_760723_60
   Rhea 12933, 12934; KEGG R02262; MetaNetX MNXR99470

51. Lactaldehyde dehydrogenase, EC 1.2.1.22
   H2O + L-Lactaldehyde + NAD+ → 2 H+ + L-Lactate + NADH  (cytosol)
   Genes: NODE_9_length_282173_cov_124_103557_128
   Rhea 14277, 14278; KEGG R01446; MetaNetX MNXR101018

52. Lacaldehyde reductase (S-propane-1,2-diol forming), EC 1.1.1.77
   H+ + L-Lactaldehyde + NADH ⇌ (S)-Propane-1,2-diol + NAD+  (cytosol)
   Genes: NODE_15_length_112641_cov_117_613047_57
   Rhea 15933, 15934; KEGG R02258; MetaNetX MNXR95714

53. Propanediol dehydratase, EC 4.2.1.28
   (S)-Propane-1,2-diol → H2O + Propanal  (cytosol)
   MetaNetX MNXR103104

54. Methylisocitrate lyase, EC 4.1.3.30
   Methylisocitrate ⇌ Pyruvate + Succinate  (cytosol)
   Genes: NODE_12_length_171474_cov_110_770416_98
   Rhea 16809, 16810; KEGG R00409; MetaNetX MNXR101415

55. Phosphopentomutase 2 (deoxyribose), EC 5.4.2.7
   2-Deoxy-D-ribose 1-phosphate ⇌ 2-Deoxy-D-ribose 5-phosphate  (cytosol)
   Genes: NODE_3_length_501519_cov_136_749281_82
   Rhea 25205, 25206; KEGG R02749; MetaNetX MNXR103116

56. Fructose-1-phosphate kinase, EC 2.7.1.56
   ATP + D-Fructose 1-phosphate → ADP + D-Fructose 1,6-bisphosphate + H+  (cytosol)
   Genes: NODE_3_length_501519_cov_136_749281_515
   Rhea 14213, 14214; MetaNetX MNXR99652

57. A-galactosidase (melibiose), EC 3.2.1.22
   H2O + Melibiose → D-Galactose + D-Glucose  (cytosol)
   Genes: NODE_3_length_501519_cov_136_749281_159
   MetaNetX MNXR138470

58. Galactokinase, EC 2.7.1.6
   ATP + D-Galactose ⇌ ADP + Alpha-D-Galactose 1-phosphate + H+  (cytosol)
   Rhea 13553, 13554; KEGG R01092; MetaNetX MNXR99985

59. Glycine transaminase, EC 2.6.1.4, 2.6.1.44
   L-Glutamate + Glyoxylate → 2-Oxoglutarate + Glycine  (cytosol)
   Genes: NODE_2_length_545538_cov_121_087421_291
   Rhea 14089, 14090; KEGG R00372; MetaNetX MNXR100364

60. Hydroxypyruvate isomerase, EC 5.3.1.22
   Hydroxypyruvate ⇌ 2-Hydroxy-3-oxopropanoate  (cytosol)
   Rhea 11952, 11953; KEGG R01394; MetaNetX MNXR100692

61. Tartronate semialdehyde reductase, EC 1.1.1.60
   2-Hydroxy-3-oxopropanoate + H+ + NADH ⇌ (R)-Glycerate + NAD+  (cytosol)
   Genes: NODE_12_length_171474_cov_110_770416_96
   Rhea 18845, 18846; KEGG R01745; MetaNetX MNXR100682

62. Hydroxypyruvate reductase (NADH), EC 1.1.1.26, 1.1.1.29, 1.1.1.81
   H+ + Hydroxypyruvate + NADH → (R)-Glycerate + NAD+  (cytosol)
   Genes: NODE_1_length_584898_cov_168_037218_9
   Rhea 17905, 17906; KEGG R01388; MetaNetX MNXR100325

63. Hydroxypyruvate reductase (NADPH), EC 1.1.1.79, 1.1.1.81
   H+ + Hydroxypyruvate + NADPH → (R)-Glycerate + NADP+  (cytosol)
   Genes: NODE_1_length_584898_cov_168_037218_9
   Rhea 18657, 18658; KEGG R01392; MetaNetX MNXR100336

64. Acetyl-CoA:hexanoate-CoA transferase, EC 2.8.3.8
   Acetyl-CoA + Hexanoate (n-C6:0) → Acetate + Hexanoyl-CoA (n-C6:0CoA)  (cytosol)
   Genes: NODE_12_length_171474_cov_110_770416_139
   MetaNetX MNXR100751

65. Myo-Inositol:oxygen oxidoreductase, EC 1.13.99.1
   Myo-Inositol + O2 ⇌ D-Glucuronate + H2O + H+  (cytosol)
   Rhea 23696, 23697; KEGG R01184; MetaNetX MNXR100839

66. B-galactosidase, EC 3.2.1.108, 3.2.1.23
   H2O + Lactose → D-Galactose + D-Glucose  (periplasm)
   Rhea 10076, 10077; KEGG R01100, R06114; MetaNetX MNXR101000

67. Methylmalonyl-CoA decarboxylase, EC 4.1.1.41, 4.1.1.9
   H+ + (S)-Methylmalonyl-CoA → CO2 + Propanoyl-CoA  (cytosol)
   Rhea 21396, 21397; KEGG R00923; MetaNetX MNXR101656

68. 2-methylcitrate synthase, EC 2.3.3.5
   H2O + Oxaloacetate + Propanoyl-CoA → 2-Methylcitrate + CoA + H+  (cytosol)
   Genes: NODE_12_length_171474_cov_110_770416_100
   Rhea 23780, 23781; KEGG R00931; MetaNetX MNXR101417

69. Phosphate acetyltransferase, EC 2.3.1.222, 2.3.1.8
   Phosphate + Propanoyl-CoA → CoA + Propanoyl phosphate  (cytosol)
   Genes: NODE_1_length_584898_cov_168_037218_469
   Rhea 28046, 28047; KEGG R00921; MetaNetX MNXR102416

70. Propionate kinase, EC 2.7.2.15
   ADP + Propanoyl phosphate ⇌ ATP + Propionate (n-C3:0)  (cytosol)
   Genes: NODE_2_length_545538_cov_121_087421_421
   MetaNetX MNXR95897

71. Acetate-CoA ligase (ADP-forming), EC 6.2.1.13
   ATP + CoA + Propionate (n-C3:0) → ADP + Phosphate + Propanoyl-CoA  (cytosol)
   Genes: NODE_2_length_545538_cov_121_087421_201
   MetaNetX MNXR95221

72. 2-Oxobutanoate formate lyase, EC 2.3.1.54
   2-Oxobutanoate + CoA → Formate + Propanoyl-CoA  (cytosol)
   Genes: NODE_10_length_203101_cov_161_760723_160
   Rhea 28054, 28055; KEGG R06987; MetaNetX MNXR102135

73. Phosphofructokinase, EC 2.7.1.11, 2.7.1.144, 2.7.1.56
   ATP + D-Tagatose 6-phosphate → ADP + H+ + D-Tagatose 1,6-biphosphate  (cytosol)
   Genes: NODE_2_length_545538_cov_121_087421_383
   Rhea 12420, 12421; KEGG R03236; MetaNetX MNXR102509

74. Phosphomannomutase, EC 5.4.2.8
   D-Mannose 1-phosphate ⇌ D-Mannose 6-phosphate  (cytosol)
   Genes: NODE_1_length_584898_cov_168_037218_25
   Rhea 11140, 11141; KEGG R01818; MetaNetX MNXR101729

75. Mannose 6-phosphate phosphatase
   H2O + D-Mannose 6-phosphate → D-Mannose + Phosphate  (cytosol)
   Genes: NODE_14_length_147494_cov_164_393510_77 or NODE_3_length_501519_cov_136_749281_119
   Rhea 28554, 28555; MetaNetX MNXR101671

76. Sucrose hydrolyzing enzyme, EC 2.4.1.10, 2.4.1.4, 2.4.1.9, 3.2.1.10, 3.2.1.20, 3.2.1.26, 3.2.1.48
   H2O + Sucrose → D-Fructose + D-Glucose  (cytosol)
   Genes: NODE_3_length_501519_cov_136_749281_158
   KEGG R00801, R06087; MetaNetX MNXR104638

77. Trehalose-6-phosphate hydrolase, EC 3.2.1.122, 3.2.1.93
   H2O + Alpha,alpha'-Trehalose 6-phosphate → D-Glucose 6-phosphate + D-Glucose  (cytosol)
   Genes: NODE_11_length_181857_cov_154_540742_102
   Rhea 23008, 23009; KEGG R00837, R06113; MetaNetX MNXR104925

78. UDPglucose 4-epimerase, EC 5.1.3.2
   UDPglucose ⇌ UDPgalactose  (cytosol)
   Genes: NODE_10_length_203101_cov_161_760723_156 or NODE_16_length_75878_cov_102_789871_59 or NODE_1_length_584898_cov_168_037218_321 or NODE_1_length_584898_cov_168_037218_362 or NODE_1_length_584898_cov_168_037218_530 or NODE_3_length_501519_cov_136_749281_477
   Rhea 22168, 22169; KEGG R00291; MetaNetX MNXR143428

79. Uridine hydrolase, EC 3.2.2.3
   H2O + Uridine → D-Ribose + Uracil  (cytosol)
   Genes: NODE_2_length_545538_cov_121_087421_95 or NODE_4_length_420263_cov_110_435583_329
   Rhea 15577, 15578; KEGG R01080; MetaNetX MNXR105161

80. Xylose isomerase, EC 5.3.1.5
   D-Xylose ⇌ D-Xylulose  (cytosol)
   Rhea 22816, 22817; KEGG R01432; MetaNetX MNXR105253

81. Xylulokinase, EC 2.7.1.17
   ATP + D-Xylulose → ADP + H+ + D-Xylulose 5-phosphate  (cytosol)
   Genes: NODE_4_length_420263_cov_110_435583_248
   Rhea 10964, 10965; KEGG R01639; MetaNetX MNXR105255

Subsystem: Alternate Carbon Metabolism